One subsystem of blankName (saracardoso/Metabolic_Models), a genome-scale metabolic model of Homo sapiens: 21 reactions and 474 genes.

1. MAR08643, EC 3.1.1.1, 3.1.1.84, 3.1.1.56
   cocaine + H2O -> benzoate + ecgonine-methyl ester + H+  (cytosol)
   Genes: CES5A or CES3 or CES2 or CES1
   KEGG R06728; MetaNetX MNXR110488

2. MAR08645, EC 3.1.1.84
   cocaine + H2O -> benzoate + ecgonine-methyl ester + H+  (endoplasmic reticulum)
   Genes: CES2
   KEGG R06728; MetaNetX MNXR96850 Closed in the default model.

3. MAR09465, EC 3.2.1.10
   H2O + isomaltose -> 2 glucose  (extracellular)
   Genes: SI
   Evidence: PMID 17194452
   KEGG R01718; MetaNetX MNXR101625, MNXR107140 Closed in the default model.

4. MAR09474, EC 2.1.1.6
   hippurate + SAM -> H+ + O-methylhippurate + SAH  (cytosol)
   Genes: COMT or LRRC51 or TOMT
   Evidence: PMID 4436409
   MetaNetX MNXR103614 Closed in the default model.

5. MAR09483, EC 3.4.21.59
   2 H2O + kinetensin -> kinetensin 1-3 + kinetensin 4-8 + leucine  (extracellular)
   Genes: TPSD1 or TPSAB1 or TPSB2
   Evidence: PMID 1800960 Closed in the default model.

6. MAR09801, EC 2.7.1.81
   GTP + L-hydroxylysine <-> GDP + 5-Phosphonooxy-L-lysine  (cytosol)
   Genes: HYKK
   KEGG R03378; MetaNetX MNXR100675

7. MAR09807, EC 4.2.3.134
   H2O + 5-Phosphonooxy-L-lysine -> 2-aminoadipate 6-semialdehyde + H+ + NH3 + Pi  (cytosol)
   Genes: PHYKPL
   KEGG R10270; MetaNetX MNXR95619

8. MAR09556, EC 3.2.1.23
   H2O + lactose-6-phosphate -> lactose + Pi  (extracellular)
   Genes: LCT and GLB1L and GLB1 and TMPPE
   Evidence: PMID 3109378
   KEGG R01679; MetaNetX MNXR105332

9. MAR09561
   H2O + retinyl palmitate -> H+ + palmitate + retinol  (extracellular)
   Genes: CLPS
   Evidence: PMID 10769148, 8017323
   KEGG R02368; MetaNetX MNXR125123

10. MAR09571, EC 2.3.2.2
   gamma-glutamyl-beta-cyanoalanine + H2O -> glutamate + H+ + L-3-cyanoalanine  (extracellular)
   Genes: GGT5 or GGT1 or GGTLC2 or GGT7 or GGT2P or GGT6 or GGTLC3
   Evidence: PMID 1968061
   KEGG R03970; MetaNetX MNXR105361 Closed in the default model.

11. MAR09572, EC 2.3.2.2
   glutamate + 2 H+ + L-3-cyanoalanine -> CO2 + gamma-glutamyl-3-aminopropiononitrile + H2O  (extracellular)
   Genes: GGT5 or GGT1 or GGTLC2 or GGT7 or GGT2P or GGT6 or GGTLC3
   Evidence: PMID 1968061
   KEGG R03971; MetaNetX MNXR105362, MNXR108560 Closed in the default model.

12. Formation of Alanylalanine, EC 6.3.2.4
   ATP + 2 D-alanine -> ADP + H+ + Pi + D-alanyl-D-alanine  (cytosol)
   Rhea 11225, 11224; KEGG R01150; MetaNetX MNXR95678 Closed in the default model.

13. Hydrolysis of Alanylalanine
   H2O + D-alanyl-D-alanine <-> 2 alanine  (cytosol)
   Genes: CNDP2 or CNDP1
   Evidence: PMID 6993048, 4652039, 4919261, 20178671, 12473676
   MetaNetX MNXR95674

14. MAR09488, EC 2.7.11.19
   2 [phosphorylase B] + 4 ATP -> [phosphorylase A] + 4 ADP  (cytosol)
   Genes: (PHKA1 and PHKB and PHKG1) or PHKA2 or CALM2 or PHKG2 or CALM3 or CALM1
   KEGG R00076; MetaNetX MNXR106377 Closed in the default model.

15. MAR09489, EC 3.1.3.17
   [phosphorylase A] + 4 H2O -> 2 [phosphorylase B] + 4 H+ + 4 Pi  (cytosol)
   KEGG R00077; MetaNetX MNXR106378 Closed in the default model.

16. MAR09493, EC 2.7.11.18
   MAM00190c + ATP -> [myosin light chain]-phosphate + ADP  (cytosol)
   Genes: MYLK or MYLK2 or OBSL1 or MYLK3 or MYLK4
   KEGG R03150; MetaNetX MNXR107985 Closed in the default model.

17. MAR09494, EC 3.1.3.53
   [myosin light chain]-phosphate + H2O -> MAM00190c + H+ + Pi  (cytosol)
   KEGG R03151; MetaNetX MNXR107986 Closed in the default model.

18. MAR09516, EC 3.1.3.43
   [pyruvate dehydrogenase (acetyl transferring)]-phosphate + H2O -> [pyruvate dehydrogenase (acetyl transferring)] + Pi  (cytosol)
   Genes: PDP1 or PDP2
   KEGG R03450; MetaNetX MNXR108180 Closed in the default model.

19. MAR09517, EC 2.7.11.2
   [pyruvate dehydrogenase (acetyl transferring)] + ATP -> [pyruvate dehydrogenase (acetyl transferring)]-phosphate + ADP + H+  (cytosol)
   Genes: PDK4 or PDK2 or PDK3 or PDK1
   KEGG R03449; MetaNetX MNXR108179 Closed in the default model.

20. MAR09577, EC 2.7.11.1, 2.7.11.8, 2.7.11.9, 2.7.11.10, 2.7.11.11, 2.7.11.12, 2.7.11.13, 2.7.11.17, 2.7.11.21, 2.7.11.22, 2.7.11.24, 2.7.11.25, 2.7.11.30, 2.7.12.1, 2.7.12.2
   [protein] + ATP -> ADP + phosphoprotein  (cytosol)
   Genes: (TGFBR1 and TGFBR2) or (IKBKB and CHUK) or (TRPM7 and TRPM6) or (CSNK2A2 and CSNK2A1) or (CDK8 and CDK19) or (RAF1 and BRAF) or CAMKK1 or PRKAR2B or MAP3K14 or MAP3K9 or CDKL3 or MARK4 or CDKL5 or CAMK1G or CDK11A or DYRK4 or MAP4K3 or MAP4K5 or CLK1 or PRKCH or VRK2 or MAP2K3 or DAPK2 or TRIO or MAPK9 or EIF2AK2 or CDK14 or CAMK2B or RIOK2 or CDK17 or WNK1 or HIPK2 or PKN2 or MAP2K4 or SLK or PRKCQ or CDK13 or PRKCZ or ROCK1 or MAST4 or MAPK6 or TESK2 or CSNK2A2 or CAMK2A or MAP4K4 or RPS6KA2 or MYO3B or PRKACA or RPS6KA6 or SPEG or MARK2 or STK10 or MAP3K13 or NUAK1 or MARK3 or MAP2K7 or PAK3 or ARAF or MKNK1 or MOK or STK17B or ULK2 or MAP3K4 or MAST2 or EIF2AK1 or NLK or AURKA or MAPKAPK5 or IRAK3 or MAP3K20 or MAP3K1 or MYO3A or SRPK1 or CDC7 or MAST3 or MKNK2 or MAPK1 or CDKL1 or VRK1 or RPS6KA5 or SGK2 or STK4 or CSNK2A1 or PAK5 or RIOK3 or PIM2 or CDK16 or STK24 or MAPK3 or SGK3 or RIPK2 or STK3 or MAP4K1 or DMPK or VRK3 or AURKC or DYRK1B or AKT2 or PRKD2 or MAST1 or CDK6 or PRKAG2 or LIMK1 or TESK1 or MAPK8 or BMPR1A or MAP3K8 or RPS6KB1 or PRKAR1A or MAP2K6 or MAPK10 or HIPK3 or CAMKK2 or MAK or MAPK14 or STK38 or CILK1 or PRP4K or TTK or CERT1 or CLK4 or CSNK1A1 or PRKAR2A or NEK11 or MAPKAPK3 or ACVR2B or NEK4 or ACVR1 or STK16 or PASK or STK25 or PRKD3 or AAK1 or MARK1 or AKT3 or CDK18 or NEK2 or RPS6KA1 or STK11 or SGK1 or NEK6 or NEK9 or MASTL or ACVR2A or CIT or PKN1 or CDK2 or ACVR1C or RIOK1 or GTF2F1 or STK35 or WNK4 or PRKCG or MAP2K2 or DYRK2 or PKMYT1 or EIF2AK4 or RIPK3 or PRKCSH or STK33 or PAK4 or MAP3K10 or PNCK or LATS1 or PRKAB2 or PRKAA1 or DSTYK or DCLK1 or CSNK1G2 or CDK7 or IRAK2 or CAMK1 or ROCK2 or ERN2 or STK26 or TAOK3 or SRPK2 or MAP3K7 or AMHR2 or CDK4 or ACVR1B or NEK3 or RPS6KC1 or CDK9 or PIM1 or RIPK1 or NEK1 or MAP2K5 or PAK6 or CDK15 or PRKG2 or BMPR1B or BMP2K or CDKL2 or ACVRL1 or MAP3K12 or TSSK4 or ULK3 or PDPK1 or MINK1 or CSNK1D or MAPK4 or HUNK or AKT1 or PLK4 or MAP3K6 or PRKACB or DYRK3 or MAP3K21 or CDC42BPA or CAMK2D or PLK2 or MYLK4 or TLK2 or CASK or TAF1 or PSKH2 or CAMK2G or PAK1 or ATM or CHEK1 or TAOK2 or LATS2 or CSNK1G3 or NEK7 or UHMK1 or CAMK4 or STK32B or PRKCA or LRRK1 or TNIK or TTN or CDK20 or MAPK13 or BUB1B or SMG1 or DYRK1A or PINK1 or PSKH1 or KALRN or PKN3 or BRSK1 or TAOK1 or SIK3 or NEK8 or RPS6KA4 or PRKAA2 or TSSK3 or MAPKAPK2 or HIPK1 or STK36 or NUAK2 or PRKCI or SNRK or PRKCD or STK17A or CDK5 or FASTK or PRKACG or WNK2 or MELK or STK32C or ILK or WEE1 or MAPK7 or PRKCB or PLK1 or CDK12 or DAPK3 or ULK4 or MAP4K2 or PBK or MLKL or MAP2K1 or CSNK1G1 or STK32A or BUB1 or MAP3K2 or SIK2 or CDK1 or DCLK2 or PRKCE or CDC42BPG or EIF2AK3 or TP53RK or MOS or OXSR1 or MAP3K11 or PLK3 or BRSK2 or ATR or RPS6KB2 or CLK2 or ULK1 or RPS6KA3 or TSSK6 or ERN1 or GAK or AURKB or CLK3 or CSNK1A1L or PAK2 or MAP3K15 or MAPK15 or LMTK1 or LIMK2 or CAMK1D or RIPK4 or TBK1 or CHEK2 or PRKX or IRAK1 or PRKD1 or SRPK3 or CDK10 or MAPK11 or PRKG1 or BCR or MAPK12 or PRKAR1B or SBK1 or LRRK2 or STK31 or PIK3R4 or WNK3 or DAPK1 or NEK5 or MAP3K5 or IRAK4 or PIM3 or TLK1 or STK39 or CDC42BPB or MAP3K3 or BMPR2 or WHR1 or CSNK2B or CDKL4 or TSSK2 or STK38L or TSSK1B or CSNK1E or WEE2 or CDK11B or CDK3 or PRKDC or IKBKE
   KEGG R00162; MetaNetX MNXR106414 Closed in the default model.

21. MAR09578, EC 3.1.3.16
   H2O + phosphoprotein -> [protein] + H+ + Pi  (cytosol)
   Genes: (PPP3CA and PPP3R1) or (PPP2R1A and PPP2CA) or (PPP2CB and PPP2R1A and PPP2R2A) or PPP5C or PHLPP2 or CTDP1 or PPP2R3A or PPP2R2C or DUSP13B or DUSP12 or PHLPP1 or SSH1 or PPEF1 or PPM1F or CDKN3 or PPM1A or PPP3CB or DUSP3 or PTPMT1 or DUSP16 or EPM2A or DUSP22 or PPM1G or PPP6C or PPP1R3C or DUSP1 or DUSP4 or PPP3CC or RPAP2 or STYXL1 or DUSP9 or PPP1R1B or ILKAP or DUSP26 or PPP1R1A or PPP2R1B or PPM1B or DUSP5 or DUSP6 or SSH2 or DUSP10 or DUSP11 or CTDSP1 or CTDSPL or DUSP15 or PPP4C or PPP1R3A or PPEF2 or PPP2R2B or DUSP2 or DUSP23 or SSU72 or DUSP19 or PPM1K or DUSP7 or PPM1M or UBLCP1 or DUSP18 or PPP2R3B or PPM1D or PPP1CA or SSH3 or PPM1E or CTDSP2 or PPP1R2 or DUSP8 or PPP1CC or PPP3R2 or DUSP28 or DUSP29 or DUSP21 or STYXL2 or PPP1CB or PGAM5 or DUSP14
   KEGG R00164; MetaNetX MNXR106415 Closed in the default model.

Subsystem: Isolated